One subsystem of Streptococcus_danieliae_DSM22233.comb (thh32/MiMiC2), a genome-scale metabolic model of Streptococcus danieliae: 3 reactions and 2 genes.
The model file names no subsystems; reactions are grouped by the subsystem or pathway that their identifiers have in BiGG, VMH, KEGG or MetaCyc, so a group may be only a fragment of its pathway.

1. acetyl-CoA:phosphate acetyltransferase, EC 2.3.1.8
   Phosphate + Acetyl-CoA ⇌ CoA + Acetylphosphate  (cytosol)
   Genes: NODE_103_length_2115_cov_1.044161_1202_243

2. Acetyl-CoA:acetyl-CoA C-acetyltransferase, EC 2.3.1.16, 2.3.1.9
   2 Acetyl-CoA ⇌ CoA + Acetoacetyl-CoA  (cytosol)
   Genes: NODE_26_length_3378_cov_1.158134_1367_396

3. butanoyl-CoA:acetyl-CoA C-butanoyltransferase, EC 2.3.1.16, 2.3.1.9
   Acetyl-CoA + Butyryl-CoA ⇌ CoA + 3-Oxohexanoyl-CoA  (cytosol)
   Genes: NODE_26_length_3378_cov_1.158134_1367_396

Genes: NODE_103_length_2115_cov_1.044161_1202_243, NODE_26_length_3378_cov_1.158134_1367_396

Subsystem: L-lysine fermentation to acetate and butanoate